One subsystem of Generated from BioCyc Pathway/Genome Database (SystemsBioinformatics/pub-data), a genome-scale metabolic model of Lactiplantibacillus plantarum WCFS1: 11 reactions and 5 genes.

1. RXN-16685
   a nascent peptidoglycan with (L-alanyl-gamma-D-glutamyl-meso-2,6-diaminopimeloyl-D-alanyl-D-alanine) pentapeptide → a mature peptidoglycan with (L-alanyl-gamma-D-glutamyl-meso-2,6-diaminopimeloyl-D-alanyl-D-alanine) pentapeptide + di-trans,octa-cis-undecaprenyl diphosphate + H+  (CCO-CYTOSOL)
   Note: BIOCYC: RXN-16685

2. peptidoglycan transpeptidase (Gram-negative bacteria), EC 3.4.16.4
   a peptidoglycan with (L-alanyl-gamma-D-glutamyl-meso-2,6-diaminopimeloyl-D-alanine) tetrapeptide + a nascent peptidoglycan with (L-alanyl-gamma-D-glutamyl-meso-2,6-diaminopimeloyl-D-alanyl-D-alanine) pentapeptide → a nascent peptidoglycan with D,D cross-links (meso-diaminopimelate containing) + D-alanine  (CCO-CYTOSOL)
   Genes: (lp_1010) or (lp_1171) or (lp_1278) or (lp_2021) or (lp_3189)
   Note: BIOCYC: RXN-16659

3. RXN-16689
   a nascent peptidoglycan with D,D cross-links (meso-diaminopimelate containing) → a mature peptidoglycan with D,D cross-links (meso-diaminopimelate containing) + di-trans,octa-cis-undecaprenyl diphosphate + H+  (CCO-CYTOSOL)
   Note: BIOCYC: RXN-16689

4. RXN-16649, EC 3.4.16.4
   a nascent peptidoglycan with (L-alanyl-gamma-D-glutamyl-meso-2,6-diaminopimeloyl-D-alanyl-D-alanine) pentapeptide + H2O → a nascent peptidoglycan with (L-alanyl-gamma-D-glutamyl-meso-2,6-diaminopimeloyl-D-alanine) tetrapeptide + D-alanine  (CCO-CYTOSOL)
   Genes: (lp_1010) or (lp_1171) or (lp_1278) or (lp_2021) or (lp_3189)
   Note: BIOCYC: RXN-16649

5. RXN-16687
   a nascent peptidoglycan with (L-alanyl-gamma-D-glutamyl-meso-2,6-diaminopimeloyl-D-alanine) tetrapeptide → a mature peptidoglycan with (L-alanyl-gamma-D-glutamyl-meso-2,6-diaminopimeloyl-D-alanine) tetrapeptide + di-trans,octa-cis-undecaprenyl diphosphate + H+  (CCO-CYTOSOL)
   Note: BIOCYC: RXN-16687

6. RXN-16665
   a nascent peptidoglycan with (L-alanyl-gamma-D-glutamyl-meso-2,6-diaminopimeloyl-D-alanine) tetrapeptide + glycine → a nascent peptidoglycan with (L-alanyl-gamma-D-glutamyl-meso-2,6-diaminopimeloyl-glycine) tetrapeptide + D-alanine  (CCO-CYTOSOL)
   Note: BIOCYC: RXN-16665

7. RXN-16691
   a nascent peptidoglycan with (L-alanyl-gamma-D-glutamyl-meso-2,6-diaminopimeloyl-glycine) tetrapeptide → a mature peptidoglycan with (L-alanyl-gamma-D-glutamyl-meso-2,6-diaminopimeloyl-glycine) tetrapeptide + di-trans,octa-cis-undecaprenyl diphosphate + H+  (CCO-CYTOSOL)
   Note: BIOCYC: RXN-16691

8. RXN-16664, EC 3.4.17.13
   a nascent peptidoglycan with (L-alanyl-gamma-D-glutamyl-meso-2,6-diaminopimeloyl-D-alanine) tetrapeptide + H2O → a nascent peptidoglycan with (L-alanyl-gamma-D-glutamyl-meso-2,6-diaminopimelate) tripeptide + D-alanine  (CCO-CYTOSOL)
   Note: BIOCYC: RXN-16664

9. RXN-16688
   a nascent peptidoglycan with (L-alanyl-gamma-D-glutamyl-meso-2,6-diaminopimelate) tripeptide → a mature peptidoglycan with (L-alanyl-gamma-D-glutamyl-meso-2,6-diaminopimelate) tripeptide + di-trans,octa-cis-undecaprenyl diphosphate + H+  (CCO-CYTOSOL)
   Note: BIOCYC: RXN-16688

10. RXN-16660
   a peptidoglycan with (L-alanyl-gamma-D-glutamyl-meso-2,6-diaminopimeloyl-D-alanine) tetrapeptide + a nascent peptidoglycan with (L-alanyl-gamma-D-glutamyl-meso-2,6-diaminopimeloyl-D-alanine) tetrapeptide → a nascent peptidoglycan with L,D cross links (meso-diaminopimelate containing) + D-alanine  (CCO-CYTOSOL)
   Note: BIOCYC: RXN-16660

11. RXN-16690
   a nascent peptidoglycan with L,D cross links (meso-diaminopimelate containing) → a mature peptidoglycan with L,D cross-links (meso-diaminopimelate containing) + di-trans,octa-cis-undecaprenyl diphosphate + H+  (CCO-CYTOSOL)
   Note: BIOCYC: RXN-16690

Subsystem: peptidoglycan maturation (meso-diaminopimelate containing)